Purine catabolism in Actinobacillus pleuropneumoniae serovar 1 str 4074
Subsystem of AGORA2 Actinobacillus pleuropneumoniae serovar 1 str 4074, a genome-scale metabolic model of Actinobacillus pleuropneumoniae serovar 1 str 4074, version 2.01. It holds 10 reactions and 10 genes.

reaction | equation | compartment | EC | gene rule | PMID
5aizc decarboxylase | 5-amino-1-(5-phospho-D-ribosyl)imidazole-4-carboxylate + proton => 5-amino-1-(5-phospho-D-ribosyl)imidazole + Carbon dioxide | cytosol | 4.1.1.21 | (APPSER1_RS03490 and APPSER1_RS03500) or APPSER1_RS03500 or APPSER1_RS03490 | -
5-Nucleotidase (IMP) | Water + IMP => Inosine + hydrogenphosphate | cytosol | 3.1.3.5, 3.1.3.99 | APPSER1_RS04045 or APPSER1_RS09265 | -
Purine-Nucleoside Phosphorylase (Inosine) | Inosine + hydrogenphosphate <=> Hypoxanthine + alpha-D-Ribose 1-phosphate | cytosol | 2.4.2.1, 2.4.2.15 | APPSER1_RS05490 or deoD [WP_005597795.1] | -
Purine-Nucleoside Phosphorylase (Deoxyinosine) | Deoxyinosine + hydrogenphosphate <=> 2-Deoxy-D-ribose 1-phosphate + Hypoxanthine | cytosol | 2.4.2.1, 2.4.2.4 | APPSER1_RS05490 or deoD [WP_005597795.1] | -
Purine-Nucleoside Phosphorylase (Deoxyadenosine) | 2-deoxyadenosine + hydrogenphosphate <=> 2-Deoxy-D-ribose 1-phosphate + Adenine | cytosol | 2.4.2.1 | APPSER1_RS05490 or deoD [WP_005597795.1] | -
Purine-Nucleoside Phosphorylase (Deoxyguanosine) | Deoxyguanosine + hydrogenphosphate <=> 2-Deoxy-D-ribose 1-phosphate + Guanine | cytosol | 2.4.2.1, 2.4.2.4 | APPSER1_RS05490 or deoD [WP_005597795.1] | -
Purine-Nucleoside Phosphorylase (Guanosine) | Guanosine + hydrogenphosphate <=> Guanine + alpha-D-Ribose 1-phosphate | cytosol | 2.4.2.1, 2.4.2.15 | APPSER1_RS05490 or deoD [WP_005597795.1] | -
Purine nucleoside:orthophosphate ribosyltransferase | Nebularine + hydrogenphosphate <=> Purine + alpha-D-Ribose 1-phosphate | cytosol | - | deoD [WP_005597795.1] | -
xanthine phosphoribosyltransferase | 5-Phospho-alpha-D-ribose 1-diphosphate + Xanthine => Diphosphate + Xanthosine 5-phosphate | cytosol | 2.4.2.22, 2.4.2.8 | APPSER1_RS03595 or APPSER1_RS01345 or gpt [WP_005596130.1] | -
Xanthine:Oxygen Oxidoreductase | Water + O2 + Xanthine => Hydrogen peroxide + Urate | cytosol | 1.17.3.2 | WP_043991914.1 | -